1472761.0 (lanl/friendlyNets): Reactions with no subsystem (part 2 of 2)
Organism: Enorma massiliensis
213 reactions and 159 genes.

reaction | equation | compartment | EC | gene rule | PMID
rxn00411_c0: CTP:pyruvate 2-O-phosphotransferase | Pyruvate + CTP -> Phosphoenolpyruvate + H+ + CDP | cytosol | 2.7.1.40 | WP_022349959.1 or WP_087186881.1 | -
rxn11274_c0: pyruvate carboxylase | H2O + ATP + CO2 + Pyruvate -> ADP + Phosphate + Oxaloacetate + 2 H+ | cytosol | - | - | -
rxn10256_c0: isopentadecanoyl-Diacylglycerol kinase | 1,2-Diisopentadecanoyl-sn-glycerol + ATP <-> 1,2-diisopentadecanoyl-sn-glycerol 3-phosphate + ADP | cytosol | 2.7.1.107 | WP_022349557.1 | -
rxn10223_c0: isopentadecanoyl-phosphatidate cytidylyltransferase | CTP + 1,2-diisopentadecanoyl-sn-glycerol 3-phosphate -> PPi + H+ + CDP-1,2-diisopentadecanoylglycerol | cytosol | 2.7.7.41 | WP_239402013.1 | -
rxn10314_c0: anteisopentadecanoyl-lipoteichoic acid synthesis (n=24), linked, N-acetylglucosamine substituted | Anteisopentadecanoyllipoteichoic acid (n=24), linked, unsubstituted + 24 UDP-N-acetylglucosamine <-> Anteisopentadecanoyllipoteichoic acid (n=24), linked, N-acetyl-D-glucosamine + 24 UDP | cytosol | 2.7.8.- | WP_087186089.1 | -
rxn08300_c0: diacylglycerol kinase (n-C18:1) | 1,2-Diacyl-sn-glycerol dioctadec-11-enoyl + ATP <-> 1,2-dioctadec-11-enoyl-sn-glycerol 3-phosphate + ADP | cytosol | 2.7.1.107 | WP_022349557.1 | -
rxn08312_c0: CDP-diacylglycerol synthetase (n-C18:1) | CTP + 1,2-dioctadec-11-enoyl-sn-glycerol 3-phosphate -> PPi + H+ + CDP-1,2-dioctadec-11-enoylglycerol | cytosol | 2.7.7.41 | WP_239402013.1 | -
rxn08297_c0: diacylglycerol kinase (n-C16:0) | 1,2-Diacyl-sn-glycerol dihexadecanoyl + ATP -> 1,2-dihexadecanoyl-sn-glycerol 3-phosphate + ADP | cytosol | 2.7.1.107 | WP_022349557.1 | -
rxn08309_c0: CDP-diacylglycerol synthetase (n-C16:0) | CTP + 1,2-dihexadecanoyl-sn-glycerol 3-phosphate -> PPi + H+ + CDP-1,2-dihexadecanoylglycerol | cytosol | 2.7.7.41 | WP_239402013.1 | -
rxn03406_c0: Undecaprenyl-diphospho-N-acetylmuramoyl-(N-acetylglucosamine)- | Undecaprenyl-diphospho-N-acetylmuramoyl-(N-acetylglucosamine)-L-alanyl-D-glutamyl-L-lysyl-D-alanyl-D-alanine + ATP + NH3 -> Undecaprenyl-diphospho-N-acetylmuramoyl-(N-acetylglucosamine)-L-alanyl-D-glutaminyl-L-lysyl-D-alanyl-D-alanine + ADP + Phosphate + H+ | cytosol | 6.3.1.2 | WP_087186792.1 | -
rxn09562_c0: guanylate kinase (GMP:dATP) | dATP + H+ + GMP <-> dADP + GDP | cytosol | - | WP_087185627.1 | -
rxn05365_c0: 6-methyl-3-hydroxy-octanoyl-ACP hydro-lyase | 6-methyl-3-hydroxy-octanoyl-ACP <-> 6-methyl-trans-oct-2-enoyl-ACP + H2O | cytosol | 4.2.1.0 | WP_087187005.1 | -
rxn13784_c0: RNA transcription | -> RNA transcription | cytosol | - | (WP_275074392.1 or WP_204206833.1) and WP_035100484.1 and WP_087186942.1 and WP_087185632.1 and WP_019127916.1 and (WP_275074392.1 or WP_204206833.1) and WP_022348978.1 | -
rxn08893_c0: murein D,D-carboxypeptidase (murein5p4p) (periplasm) | two linked disacharide pentapeptide and tetrapeptide murein units (uncrosslinked, middle of chain) + H2O <-> D-Alanine + two linked disacharide tetrapeptide murein units (uncrosslinked, middle of chain) | cytosol | 3.4.16.4 | WP_239402285.1 | -
rxn08890_c0: murein D,D-carboxypeptidase (murein5px4p) (periplasm) | two disacharide linked murein units, pentapeptide crosslinked tetrapeptide (A2pm->D-ala) (middle of chain) + H2O <-> D-Alanine + two disacharide linked murein units, tetrapeptide corsslinked tetrapeptide (A2pm->D-ala) (middle of chain) | cytosol | 3.4.16.4 | WP_239402285.1 | -
rxn10191_c0: D-alanine-poly(phosphoribitol) ligase | 45 ATP + 45 D-Alanine + Prenol-45n teichoic acid -> 45 PPi + 45 AMP + 90 H+ + Prenol-45n teichoic acid-alanine substituted | cytosol | 6.1.1.13 | - | -
rxn10318_c0: stearoyl-lipoteichoic acid synthesis (n=24), unlinked, D-alanine substituted | 24 ATP + 24 D-Alanine + Stearoyllipoteichoic acid (n=24), linked, unsubstituted -> 24 PPi + 24 AMP + 48 H+ + Stearoyllipoteichoic acid (n=24), linked, D-alanine substituted | cytosol | - | - | -
rxn08895_c0: murein D,D-endopeptidase (murein4px4p) (periplasm) | two disacharide linked murein units, tetrapeptide corsslinked tetrapeptide (A2pm->D-ala) (middle of chain) + H2O <-> two linked disacharide tetrapeptide murein units (uncrosslinked, middle of chain) | cytosol | - | WP_239402285.1 | -
rxn07980_c0: 3-hydroxyacyl-[acyl-carrier-protein] dehydratase (n-C18:1) | (R)-3-hydroxy-cis-vacc-11-enoyl-[acyl-carrier protein] <-> trans-3-cis-11-vacceoyl-[acyl-carrier protein] + H2O | cytosol | 4.2.1.61 | WP_087187005.1 | -
rxn12643_c0: aminopeptidase | Ala-Leu + H2O -> L-Alanine + L-Leucine | cytosol | 3.4.13.18 | WP_019127911.1 or WP_087185552.1 or WP_087185882.1 | -
rxn05251_c0: FACOAL170(anteiso) | fa12 + ATP + CoA -> fa12coa + PPi + AMP | cytosol | 6.2.1.3 | WP_087185787.1 | -
rxn13782_c0: Protein biosynthesis | -> Protein biosynthesis | cytosol | - | (WP_087185909.1 and WP_087185863.1 and WP_087186827.1 and WP_087185577.1 and WP_019128687.1 and WP_087186776.1 and WP_087186741.1 and WP_019127884.1 and WP_019128362.1 and WP_019127907.1 and WP_019127905.1 and WP_019128341.1 and WP_022349923.1 and WP_019129216.1 and WP_087185645.1 and WP_019127913.1 and WP_019128897.1 and WP_087186816.1 and WP_019127888.1 and WP_019128440.1 and WP_019129215.1 and WP_022349932.1 and WP_019127877.1 and WP_087185879.1 and WP_087185907.1 and WP_019127881.1 and WP_087185761.1 and WP_204206743.1 and WP_087186019.1 and WP_019239652.1 and WP_087185878.1 and WP_019127408.1 and WP_087186304.1 and WP_087186090.1 and WP_022349933.1 and WP_087185880.1 and WP_019127901.1 and WP_087186960.1 and WP_019127908.1 and WP_019128348.1 and WP_019127882.1 and WP_087185638.1 and WP_019127809.1 and WP_087186969.1 and WP_019127887.1 and WP_087185984.1 and WP_019128268.1 and WP_019127890.1 and WP_019128356.1 and WP_019127813.1 and WP_019127904.1 and WP_087185576.1 and WP_087186754.1 and WP_022349922.1 and WP_019128685.1 and WP_006363204.1 and WP_022348926.1 and WP_087186884.1 and WP_019128280.1 and WP_019127906.1 and WP_019127917.1 and WP_022349918.1 and WP_022349106.1 and WP_019129152.1 and WP_019128451.1 and WP_019127874.1 and WP_087186885.1 and WP_019127914.1 and WP_019127886.1 and WP_087186377.1 and WP_019127889.1 and WP_019128363.1 and WP_019127892.1) or WP_019127868.1 or WP_087186988.1 or WP_019127812.1 | -
rxn09176_c0: polyphosphate kinase | ATP + Phosphate <-> ADP + PPi | cytosol | 2.7.4.1 | WP_087186002.1 | -
rxn03269_c0: dTDP-6-deoxy-L-mannose:NADP+ 4-oxidoreductase | GDP-L-rhamnose + NADP <-> GDP-4-oxo-L-rhamnose + NADPH + H+ | cytosol | 1.1.1.133 | WP_019127384.1 or WP_087185705.1 | -
rxn08073_c0: N-Acetyl-D-glucosamine(anhydrous)N-Acetylmuramyl-tripeptide amidase | N-Acetyl-D-glucosamine(anhydrous)N-Acetylmuramyl-tripeptide + H2O <-> L-alanine-D-glutamate-meso-2,6-diaminoheptanedioate + N-Acetyl-D-glucosamine(anhydrous)N-Acetylmuramic acid | cytosol | - | WP_019128744.1 | -
rxn08123_c0: anhydrous-N-Acetylmuramyl-tripeptide amidase | 1,6-anhydrous-N-Acetylmuramyl-tripeptide + H2O <-> 1,6-anhydrous-N-Acetylmuramate + L-alanine-D-glutamate-meso-2,6-diaminoheptanedioate | cytosol | - | WP_019128744.1 | -
rxn08124_c0: anhydrous-N-Acetylmuramyl-tetrapeptide amidase | 1,6-anhydrous-N-Acetylmuramyl-tetrapeptide + H2O <-> L-alanine-D-glutamate-meso-2,6-diaminoheptanedioate-D-alanine + 1,6-anhydrous-N-Acetylmuramate | cytosol | - | WP_019128744.1 | -
rxn08076_c0: N-Acetyl-D-glucosamine(anhydrous)N-Acetylmuramyl-tetrapeptide amidase | N-Acetyl-D-glucosamine(anhydrous)N-Acetylmuramyl-tetrapeptide + H2O <-> L-alanine-D-glutamate-meso-2,6-diaminoheptanedioate-D-alanine + N-Acetyl-D-glucosamine(anhydrous)N-Acetylmuramic acid | cytosol | - | WP_019128744.1 | -
rxn10258_c0: isohexadecanoyl-Diacylglycerol kinase | 1,2-Diisohexadecanoyl-sn-glycerol + ATP -> ADP + 1,2-diisohexadecanoyl-sn-glycerol 3-phosphate | cytosol | 2.7.1.107 | WP_022349557.1 | -
rxn10225_c0: isohexadecanoyl-phosphatidate cytidylyltransferase | 1,2-diisohexadecanoyl-sn-glycerol 3-phosphate + CTP -> CDP-1,2-diisohexadecanoylglycerol + PPi + H+ | cytosol | 2.7.7.41 | WP_239402013.1 | -
rxn08847_c0: Lysophospholipase L2 (2-acylglycerophosphoglycerol, n-C14:1) | 2-Acyl-sn-glycero-3-phosphoglycerol tetradec-7-enoyl + H2O -> H+ + Glycerophosphoglycerol + tetradecenoate | cytosol | 3.1.1.5 | WP_087185672.1 | -
rxn08299_c0: diacylglycerol kinase (n-C18:0) | 1,2-Diacyl-sn-glycerol dioctadecanoyl + ATP -> ADP + 1,2-dioctadecanoyl-sn-glycerol 3-phosphate | cytosol | 2.7.1.107 | WP_022349557.1 | -
rxn08311_c0: CDP-diacylglycerol synthetase (n-C18:0) | 1,2-dioctadecanoyl-sn-glycerol 3-phosphate + CTP -> CDP-1,2-dioctadecanoylglycerol + PPi + H+ | cytosol | 2.7.7.41 | WP_239402013.1 | -
rxn09210_c0: Phosphatidylserine syntase (n-C18:0) | L-Serine + CDP-1,2-dioctadecanoylglycerol -> CMP + 2 H+ + phosphatidylserine dioctadecanoyl | cytosol | 2.7.8.8 | - | -
rxn09202_c0: Phosphatidylserine decarboxylase (n-C18:0) | phosphatidylserine dioctadecanoyl + 2 H+ -> CO2 + phosphatidylethanolamine dioctadecanoyl | cytosol | 4.1.1.65 | - | -
rxn01103_c0: 3-Phospho-D-glyceroyl phosphate phosphohydrolase | H2O + 1,3-Bisphospho-D-glycerate -> Phosphate + H+ + 3-Phosphoglycerate | cytosol | 3.6.1.7 | WP_087186237.1 or WP_087186369.1 | -
rxn00547_c0: ATP:D-fructose 6-phosphotransferase | D-Fructose + ATP -> ADP + H+ + D-fructose-6-phosphate | cytosol | 2.7.1.1, 2.7.1.4 | WP_087186877.1 | -
rxn00559_c0: D-mannose-6-phosphate aldose-ketose-isomerase | D-mannose-6-phosphate <-> D-fructose-6-phosphate | cytosol | 5.3.1.8 | WP_087186795.1 or WP_087186992.1 or WP_087186381.1 or WP_204206770.1 | -
rxn00558_c0: D-glucose-6-phosphate aldose-ketose-isomerase | D-glucose-6-phosphate <-> D-fructose-6-phosphate | cytosol | 5.3.1.9 | WP_087186247.1 or WP_087186719.1 or WP_087186382.1 | -
rxn08025_c0: Arbutin 6-phosphate glucohydrolase | H2O + Arbutin-6P <-> D-glucose-6-phosphate + Quinol | cytosol | 3.2.1.86 | WP_275074390.1 or WP_087186364.1 | -
rxn08089_c0: 1-octadec-7-enoyl-sn-glycerol 3-phosphate O-acyltransferase (n-C18:1) | Octadecenoyl-ACP + H+ + 1-octadec-11-enoyl-sn-glycerol 3-phosphate -> ACP + 1,2-dioctadec-11-enoyl-sn-glycerol 3-phosphate | cytosol | 2.3.1.51 | WP_022349386.1 | -
rxn05402_c0: 13-methyl-3-hydroxy-tetra-decanoyl-ACP hydro-lyase | 13-methyl-3-hydroxy-tetra-decanoyl-ACP <-> 13-methyl-trans-tetra-dec-2-enoyl-ACP + H2O | cytosol | 4.2.1.0 | WP_087187005.1 | -
rxn09992_c0: 6-phospho-beta-glucosidase | H2O + Salicin-6P -> D-glucose-6-phosphate + Saligenin | cytosol | - | WP_275074390.1 or WP_087186364.1 | -
rxn10253_c0: isoheptadecanoyl-Diacylglycerol kinase | 1,2-Diisoheptadecanoyl-sn-glycerol + ATP <-> 1,2-diisoheptadecanoyl-sn-glycerol 3-phosphate + ADP | cytosol | 2.7.1.107 | WP_022349557.1 | -
rxn10220_c0: isoheptadecanoyl-phosphatidate cytidylyltransferase | CTP + 1,2-diisoheptadecanoyl-sn-glycerol 3-phosphate -> PPi + H+ + CDP-1,2-diisoheptadecanoylglycerol | cytosol | 2.7.7.41 | WP_239402013.1 | -
rxn07979_c0: 3-hydroxyacyl-[acyl-carrier-protein] dehydratase (n-C18:0) | R-3-Hydroxyoctadecanoyl-acyl-carrierprotein- <-> trans-octadec-2-enoyl-[acyl-carrier protein] + H2O | cytosol | 4.2.1.61 | WP_087187005.1 | -
rxn05460_c0: 3-Oxooctodecanoyl-ACP:malonyl-[acyl-carrier-protein] C-acyltransferase (decarboxylating) | hexadecanoyl-acp + Malonyl-acyl-carrierprotein- -> CO2 + ACP + 3-Oxooctodecanoyl-ACP | cytosol | 2.3.1.0 | WP_087187007.1 | -
rxn05461_c0: 3-Hydroxyoctodecanoyl-ACP:NADP+ oxidoreductase | 3-Oxooctodecanoyl-ACP + NADPH + H+ <-> 3-Hydroxyoctodecanoyl-ACP + NADP | cytosol | 1.1.1.0 | WP_087187008.1 | -
rxn05462_c0: trans-Octodec-2-enoyl-ACP hydro-lyase | 3-Hydroxyoctodecanoyl-ACP <-> trans-Octodec-2-enoyl-ACP + H2O | cytosol | 4.2.1.0 | WP_087187005.1 | -
rxn10313_c0: isopentadecanoyl-lipoteichoic acid synthesis (n=24), linked, N-acetylglucosamine substituted | Isopentadecanoyllipoteichoic acid (n=24), linked, unsubstituted + 24 UDP-N-acetylglucosamine <-> Isopentadecanoyllipoteichoic acid (n=24), linked, N-acetyl-D-glucosamine + 24 UDP | cytosol | 2.7.8.- | WP_087186089.1 | -
rxn10257_c0: anteisopentadecanoyl-Diacylglycerol kinase | 1,2-Dianteisopentadecanoyl-sn-glycerol + ATP <-> ADP + 1,2-dianteisopentadecanoyl-sn-glycerol 3-phosphate | cytosol | 2.7.1.107 | WP_022349557.1 | -
rxn10224_c0: anteisopentadecanoyl-phosphatidate cytidylyltransferase | 1,2-dianteisopentadecanoyl-sn-glycerol 3-phosphate + CTP -> PPi + H+ + CDP-1,2-dianteisopentadecanoylglycerol | cytosol | 2.7.7.41 | WP_239402013.1 | -
rxn05394_c0: 9-methyl-3-hydroxy-decanoyl-ACP hydro-lyase | 9-methyl-3-hydroxy-decanoyl-ACP <-> 9-methyl-trans-dec-2-enoyl-ACP + H2O | cytosol | 4.2.1.0 | WP_087187005.1 | -
rxn08840_c0: Lysophospholipase L2 (2-acylglycerophosphoethanolamine, n-C14:1) | 2-Acyl-sn-glycero-3-phosphoethanolamine tetradec-7-enoyl + H2O -> H+ + Glycerophosphoethanolamine + tetradecenoate | cytosol | 3.1.1.5 | WP_087185672.1 | -
rxn05247_c0: FACOAL140(ISO) | fa1 + ATP + CoA -> fa1coa + PPi + AMP | cytosol | 6.2.1.3 | WP_087185787.1 | -
rxn00743_c0: Glycerone phosphate phosphohydrolase (alkaline optimum) | H2O + Glycerone-phosphate -> Phosphate + Glycerone | cytosol | 3.1.3.1, 3.1.3.2 | WP_087186103.1 | -
rxn05252_c0: FACOAL170(ISO) | fa11 + ATP + CoA -> fa11coa + PPi + AMP | cytosol | 6.2.1.3 | WP_087185787.1 | -
rxn08808_c0: Lysophospholipase L1 (2-acylglycerophosphoethanolamine, n-C18:0) (periplasm) | H2O + H+ + L-2-Lysophosphatidylethanolamine -> Glycerophosphoethanolamine + ocdca | cytosol | 3.1.1.5 | WP_087185672.1 | -
rxn05249_c0: FACOAL150(ISO) | fa3 + ATP + CoA -> fa3coa + PPi + AMP | cytosol | 6.2.1.3 | WP_087185787.1 | -
rxn10315_c0: isohexadecanoyl-lipoteichoic acid synthesis (n=24), linked, N-acetylglucosamine substituted | Isohexadecanoyllipoteichoic acid (n=24), linked, unsubstituted + 24 UDP-N-acetylglucosamine <-> Isohexadecanoyllipoteichoic acid (n=24), linked, N-acetyl-D-glucosamine + 24 UDP | cytosol | 2.7.8.- | WP_087186089.1 | -
rxn08819_c0: Lysophospholipase L2 (2-acylglycerophosphotidate, n-C14:1) | 2-tetradec-7-enoyl-sn-glycerol 3-phosphate + H2O -> 2 H+ + Glycerol-3-phosphate + tetradecenoate | cytosol | 3.1.1.5 | WP_087185672.1 | -
rxn08898_c0: murein D,D-endopeptidase (murein4px4px4p) (periplasm) | three disacharide linked murein units (tetrapeptide crosslinked tetrapeptide (A2pm->D-ala) & tetrapeptide corsslinked tetrapeptide (A2pm->D-ala)) (middle of chain) + H2O <-> three disacharide linked murein units (tetrapeptide crosslinked tetrapeptide (A2pm->D-ala), one uncrosslinked tetrapaptide) (middle of chain) | cytosol | - | WP_239402285.1 | -
rxn08294_c0: diacylglycerol kinase (n-C12:0) | 1,2-Diacyl-sn-glycerol didodecanoyl + ATP -> ADP + 1,2-didodecanoyl-sn-glycerol 3-phosphate | cytosol | 2.7.1.107 | WP_022349557.1 | -
rxn08306_c0: CDP-diacylglycerol synthetase (n-C12:0) | 1,2-didodecanoyl-sn-glycerol 3-phosphate + CTP -> CDP-1,2-didodecanoylglycerol + PPi + H+ | cytosol | 2.7.7.41 | WP_239402013.1 | -
rxn00608_c0: 6-phospho-beta-D-glucosyl-(1->4)-D-glucose 6-phosphoglucohydrolase | cellobiose 6-phoshate + H2O -> D-Glucose + D-glucose-6-phosphate | cytosol | 3.2.1.86 | WP_275074390.1 or WP_087186364.1 | -
rxn03409_c0: Undecaprenyl-diphospho-N-acetylmuramoyl-(N-acetylglucosamine)- | ATP + NH3 + Undecaprenyl-diphospho-N-acetylmuramoyl--N-acetylglucosamine-L-ala-D-glu-meso-2-6-diaminopimeloyl-D-ala-D-ala -> Undecaprenyl-diphospho-N-acetylmuramoyl-(N-acetylglucosamine)-L-alanyl-D-glutaminyl-meso-2,6-diaminopimeloyl-D-alanyl-D-alanine + ADP + Phosphate + H+ | cytosol | 6.3.1.2 | WP_087186792.1 | -
rxn08942_c0: Maltodextrin phosphorylase (maltohexaose) | Phosphate + Maltohexaose <-> Glucose-1-phosphate + Maltopentaose | cytosol | - | WP_087185664.1 or WP_087185980.1 | -
rxn08941_c0: Maltodextrin phosphorylase (maltopentaose) | Maltopentaose + Phosphate <-> Glucose-1-phosphate + Maltotetraose | cytosol | - | WP_087185664.1 or WP_087185980.1 | -
rxn05740_c0: 1,4-alpha-glucan-branching enzyme | Phosphate + Glycogen <-> Glucose-1-phosphate + glycogen(n-1) | cytosol | - | WP_087185664.1 or WP_087185980.1 | -
rxn08615_c0: glycogen synthase (ADPGlc) | glycogen(n-1) + ADPglucose <-> Glycogen + ADP | cytosol | 2.4.1.21 | WP_204206724.1 | -
rxn07977_c0: 3-hydroxyacyl-[acyl-carrier-protein] dehydratase (n-C14:1) | (R)-3-hydroxy-cis-myristol-7-eoyl-[acyl-carrier protein] <-> trans-3-cis-7-myristoleoyl-[acyl-carrier protein] + H2O | cytosol | 4.2.1.61 | WP_087187005.1 | -
rxn10308_c0: myristoyl-lipoteichoic acid synthesis (n=24), linked, N-acetylglucosamine substituted | Myristoyllipoteichoic acid (n=24), linked, unsubstituted + 24 UDP-N-acetylglucosamine <-> Myristoyllipoteichoic acid (n=24), linked, N-acetyl-D-glucosamine + 24 UDP | cytosol | 2.7.8.- | WP_087186089.1 | -
rxn08131_c0: 4-amino-2-methyl-5-phosphomethylpyrimidine synthetase | H2O + NAD + AIR <-> NADH + 2 Formate + 4 H+ + 4-Amino-5-phosphomethyl-2-methylpyrimidine | cytosol | - | WP_204206747.1 | -
rxn10255_c0: isotetradecanoyl-Diacylglycerol kinase | 1,2-Diisotetradecanoyl-sn-glycerol + ATP <-> ADP + 1,2-diisotetradecanoyl-sn-glycerol 3-phosphate | cytosol | 2.7.1.107 | WP_022349557.1 | -
rxn10222_c0: isotetradecanoyl-phosphatidate cytidylyltransferase | 1,2-diisotetradecanoyl-sn-glycerol 3-phosphate + CTP -> CDP-1,2-diisotetradecanoylglycerol + PPi + H+ | cytosol | 2.7.7.41 | WP_239402013.1 | -
rxn10312_c0: isotetradecanoyl-lipoteichoic acid synthesis (n=24), linked, N-acetylglucosamine substituted | Isotetradecanoyllipoteichoic acid (n=24), linked, unsubstituted + 24 UDP-N-acetylglucosamine <-> Isotetradecanoyllipoteichoic acid (n=24), linked, N-acetyl-D-glucosamine + 24 UDP | cytosol | 2.7.8.- | WP_087186089.1 | -
rxn00104_c0: polyphosphate kinase | ATP + PPi + H+ <-> ADP + Triphosphate | cytosol | 2.7.4.1 | WP_087186002.1 | -
rxn10052_c0: adenylate kinase (Inorganic triphosphate) | AMP + Triphosphate <-> ADP + PPi | cytosol | - | WP_019127910.1 | -
rxn09014_c0: Nucleoside triphosphate pyrophosphorylase (dttp) | H2O + TTP -> PPi + 2 H+ + dTMP | cytosol | 3.6.1.- | WP_239402258.1 | -
rxn08295_c0: diacylglycerol kinase (n-C14:0) | 1,2-Diacyl-sn-glycerol ditetradecanoyl + ATP -> ADP + 1,2-ditetradecanoyl-sn-glycerol 3-phosphate | cytosol | 2.7.1.107 | WP_022349557.1 | -
rxn03194_c0: (S)-2-Aceto-2-hydroxybutanoate pyruvate-lyase (carboxylating) | 2-Oxobutyrate + 2-Hydroxyethyl-ThPP <-> TPP + 2-Aceto-2-hydroxybutanoate | cytosol | 2.2.1.6 | WP_019127688.1 and WP_239402224.1 | -
rxn08298_c0: diacylglycerol kinase (n-C16:1) | 1,2-Diacyl-sn-glycerol dihexadec-9-enoyl + ATP -> ADP + 1,2-dihexadec-9-enoyl-sn-glycerol 3-phosphate | cytosol | 2.7.1.107 | WP_022349557.1 | -
rxn08310_c0: CDP-diacylglycerol synthetase (n-C16:1) | 1,2-dihexadec-9-enoyl-sn-glycerol 3-phosphate + CTP -> CDP-1,2-dihexadec-9-enoylglycerol + PPi + H+ | cytosol | 2.7.7.41 | WP_239402013.1 | -
rxn04132_c0: rxn04132 | 5-Hydroxyisourate + H2O -> CO2 + H+ + (R)-Allantoin | cytosol | - | - | -
rxn04133_c0: rxn04133 | H2O + 5-Hydroxyisourate -> Allantoin + CO2 + H+ | cytosol | - | - | -
rxn23589_c0: RXN-13329 | Glyoxalate + NH3 -> Iminoglycine + H2O | cytosol | - | - | -
rxn12008_c0: rxn12008 | all-trans-Heptaprenyl diphosphate + Isopentenyldiphosphate -> Farnesylfarnesylgeraniol + PPi + H+ | cytosol | 2.5.1.- | - | -
rxn02898_c0: O-Succinylbenzoyl-CoA 1,4-dihydroxy-2-naphthoate-lyase | Succinylbenzoyl-CoA -> CoA + 1-4-Dihydroxy-2-naphthoate | cytosol | 4.1.3.36 | - | -
rxn00796_c0: biotin synthase | 2 S + Dethiobiotin -> H+ + BIOT + H2S | cytosol | - | - | -
rxn10197_c0: TECA4S | 30 UDP-N-acetyl-D-galactosamine + H2O + 30 UDP-glucose -> 30 UDP + 30 H+ + 30 UMP + tcam | cytosol | - | - | -
rxn10282_c0: stearoyl-UDP-glucosyltransferase (monoglucosyl) | UDP-glucose + 1,2-Diacyl-sn-glycerol dioctadecanoyl -> Monoglucosyl-1,2 distearoylglycerol + UDP | cytosol | - | - | -
rxn10273_c0: stearoyl-UDP-glucosyltransferase (diglucosyl) | UDP-glucose + Monoglucosyl-1,2 distearoylglycerol -> UDP + Diglucosyl-1,2 distearoylglycerol | cytosol | - | - | -
rxn10291_c0: stearoyl-lipoteichoic acid synthesis (n=24), linked, unsubstituted | 24 CDPglycerol + Diglucosyl-1,2 distearoylglycerol -> 24 CMP + 24 H+ + Stearoyllipoteichoic acid (n=24), linked, unsubstituted | cytosol | 2.7.8.12 | - | -
rxn10309_c0: stearoyl-lipoteichoic acid synthesis (n=24), linked, N-acetylglucosamine substituted | Stearoyllipoteichoic acid (n=24), linked, unsubstituted + 24 UDP-N-acetylglucosamine <-> Stearoyllipoteichoic acid (n=24), linked, N-acetyl-D-glucosamine + 24 UDP | cytosol | 2.7.8.- | WP_087186089.1 | -
rxn10300_c0: stearoyl-lipoteichoic acid synthesis (n=24), linked, glucose substituted | 24 UDP-glucose + Stearoyllipoteichoic acid (n=24), linked, unsubstituted -> 24 UDP + Stearoyllipoteichoic acid (n=24), linked, glucose substituted | cytosol | 2.4.1.52 | - | -
rxn00137_c0: Adenosine 3',5'-bisphosphate 3'-phosphohydrolase | H2O + Adenosine 3-5-bisphosphate -> Phosphate + AMP | cytosol | 3.1.3.7 | - | -
rxn10192_c0: CDP-glycerol:poly(glycerophosphate) glycerophosphotransferase | 45 CDPglycerol + N-Acetyl-beta-D-mannosaminyl-1,4-N-acetyl-D- glucosaminyldiphosphoundecaprenol -> 45 CMP + 45 H+ + Prenol-45n teichoic acid | cytosol | 2.7.8.12 | - | -
rxn10193_c0: Poly(glycerol-phosphate) alpha-glucosyltransferase | 45 UDP-glucose + Prenol-45n teichoic acid -> 45 UDP + Prenol-45n teichoic acid-glucose substituted | cytosol | 2.4.1.52 | - | -
rxn19346_c0: CYSTATHIONASE-RXN | H2O + (2R)-2-azaniumyl-4-{[(2R)-2-azaniumyl-2-carboxylatoethyl]sulfanyl}butanoate -> L-Cysteine + L-Homoserine | cytosol | - | - | -
rxn10095_c0: 4-amino-2-methyl-5-phosphomethylpyrimidine synthetase | H2O + AIR -> 2 Formate + 4 H+ + 4-Amino-5-phosphomethyl-2-methylpyrimidine | cytosol | - | - | -
rxn30917_c0: RXN-7678 | NADP + Chlorophyll b -> NADPH + O2 + 7(1)-Hydroxychlorophyll a | cytosol | - | - | -
rxn06672_c0: biotin-carboxyl-carrier-protein:carbon-dioxide ligase (ADP-forming) | H2CO3 + Holo-[carboxylase] + ATP -> Carboxybiotin-carboxyl-carrier protein + ADP + Phosphate + H+ | cytosol | 6.3.4.14 | WP_087187006.1 and WP_022348687.1 | -
rxn06673_c0: Acetyl-CoA:carbon-dioxide ligase (ADP-forming) | Acetyl-CoA + Carboxybiotin-carboxyl-carrier protein -> Malonyl-CoA + Holo-[carboxylase] | cytosol | 6.4.1.2 | WP_087187004.1 | -
rxn08971_c0: NADH dehydrogenase (menaquinone-8 & 0 protons) | Menaquinone 8 + NADH + H+ -> Menaquinol 8 + NAD | cytosol | 1.6.5.3 | WP_087186270.1 | -
rxn08976_c0: quinone reductase | 2-Demethylmenaquinone 8 + NADH + H+ -> 2-Demethylmenaquinol 8 + NAD | cytosol | 1.6.5.2, 1.6.5.3 | WP_087186270.1 | -
rxn08528_c0: fumarate reductase | Fumarate + 2-Demethylmenaquinol 8 -> Succinate + 2-Demethylmenaquinone 8 | cytosol | 1.3.99.1 | - | -
rxn10094_c0: S-adenosylmethione:2-demethylmenaquinone methyltransferase | S-Adenosyl-L-methionine + 2-Demethylmenaquinone 8 -> S-Adenosyl-homocysteine + H+ + Menaquinone 8 | cytosol | - | - | -
rxn08793_c0: L-Lactate dehydrogenase (menaquinone) | L-Lactate + Menaquinone 8 -> Pyruvate + Menaquinol 8 | cytosol | 1.1.2.3 | WP_087186263.1 | -
rxn06526_c0: protein-dithiol:NADP+ oxidoreductase | Protein dithiol + NADP <-> Protein disulfide + NADPH + H+ | cytosol | 1.8.1.8 | WP_204206817.1 | -
rxn06991_c0: (E)-4-hydroxy-3-methylbut-2-en-1-yl-diphosphate:protein-disulfide | H2O + 1-Hydroxy-2-methyl-2-butenyl 4-diphosphate + Protein disulfide -> 2-C-methyl-D-erythritol2-4-cyclodiphosphate + Protein dithiol | cytosol | 1.17.4.3 | - | -